Path2Models BMID000000140229: Biosynthesis of vancomycin group antibiotics
Organism: Corynebacterium diphtheriae (strain VA01)
1 reaction and 2 genes.
The model assigns no subsystems; reactions are grouped by the KEGG pathway of their KEGG reaction, so a group may be only a fragment of its pathway. Arrows are two-way because the pipeline did not curate directions.

- H2O + dTDP-4-dehydro-6-deoxy-alpha-D-glucose <=> dTDP-alpha-D-glucose in the intracellular. dTDPglucose 4,6-hydro-lyase (EC 4.2.1.46), encoded by CDVA01_0256 or MetaCyc_GHYD_270_MONOMER.

Genes: CDVA01_0256, MetaCyc_GHYD_270_MONOMER